Gut microbiome atlas model msp_1981: Glutathione metabolism
Organism: Prevotella sp. UBA7263 & UBA7283 & RUG423 & RUG136 & RUG144 (metagenomic species pangenome msp_1981)
7 reactions.
The model file names no subsystems; reactions are grouped by the subsystem or pathway that their identifiers have in BiGG, VMH, KEGG or MetaCyc, so a group may be only a fragment of its pathway.

- NADP + Isocitrate => NADPH + CO2 + 2-Oxoglutarate in the cytosol. Isocitrate:NADP+ oxidoreductase (decarboxylating) (EC 1.1.1.42), no gene assigned.
- H2O2 + 2 GSH => 2 H2O + Oxidized glutathione in the cytosol. Glutathione:hydrogen-peroxide oxidoreductase (EC 1.11.1.9), no gene assigned.
- H2O + GSH <=> L-Glutamate + Cys-Gly in the cytosol. glutathione hydralase (periplasmic) (EC 2.3.2.2, 3.4.11.4), no gene assigned.
- H2O + Cys-Gly <=> Glycine + L-Cysteine in the cytosol. membrane alanyl aminopeptidase (EC 3.4.11.2, 3.4.11.1, 3.4.11.23, 3.4.13.3), no gene assigned.
- S-Adenosylmethioninamine + Cadaverine => H+ + 5-Methylthioadenosine + Aminopropylcadaverine in the cytosol. S-adenosylmethioninamine:cadaverine 3-aminopropyltransferase (EC 2.5.1.16), no gene assigned.
- H2O + 2'-Deoxyribonucleoside diphosphate + Tryparedoxin disulfide => 2 H+ + Ribonucleoside diphosphate + Tryparedoxin in the cytosol. 2'-deoxyribonucleoside-diphosphate:tryparedoxin-disulfide (EC 1.17.4.1), no gene assigned.
- TSH + Ribonucleoside diphosphate => H2O + TSST + 2'-Deoxyribonucleoside diphosphate in the cytosol. 2'-deoxyribonucleoside-diphosphate:trypanothione-disulfide (EC 1.17.4.1), no gene assigned.